Mada106 (Talon-Jost/SynCom): gamma-linolenate biosynthesis II (animals)
Organism: an organism or community that the file does not name
33 reactions and 4 genes.

reaction | equation | compartment | EC | gene rule | PMID
rxn00873_c0: Butanoate:CoA ligase (AMP-forming) | ATP + CoA + Butyrate => PPi + H+ + AMP + Butyryl-CoA | cytosol | 6.2.1.3 | gnl_DSMZ_unitig_0_quiver_consensus_1199479_1197977 or gnl_DSMZ_unitig_0_quiver_consensus_1282971_1281625 or gnl_DSMZ_unitig_0_quiver_consensus_502272_503708 or gnl_DSMZ_unitig_0_quiver_consensus_905766_904294 | -
rxn00947_c0: Palmitate:CoA ligase (AMP-forming) | ATP + CoA + Palmitate => PPi + H+ + AMP + Palmitoyl-CoA | cytosol | 6.2.1.3 | gnl_DSMZ_unitig_0_quiver_consensus_1199479_1197977 or gnl_DSMZ_unitig_0_quiver_consensus_1282971_1281625 or gnl_DSMZ_unitig_0_quiver_consensus_502272_503708 or gnl_DSMZ_unitig_0_quiver_consensus_905766_904294 | -
rxn05247_c0: FACOAL140(ISO) | ATP + CoA + fa1 => PPi + AMP + fa1coa | cytosol | 6.2.1.3 | gnl_DSMZ_unitig_0_quiver_consensus_1199479_1197977 or gnl_DSMZ_unitig_0_quiver_consensus_1282971_1281625 or gnl_DSMZ_unitig_0_quiver_consensus_502272_503708 or gnl_DSMZ_unitig_0_quiver_consensus_905766_904294 | -
rxn05248_c0: FACOAL150(anteiso) | ATP + CoA + fa4 => PPi + AMP + fa4coa | cytosol | 6.2.1.3 | gnl_DSMZ_unitig_0_quiver_consensus_1199479_1197977 or gnl_DSMZ_unitig_0_quiver_consensus_1282971_1281625 or gnl_DSMZ_unitig_0_quiver_consensus_502272_503708 or gnl_DSMZ_unitig_0_quiver_consensus_905766_904294 | -
rxn05249_c0: FACOAL150(ISO) | ATP + CoA + fa3 => PPi + AMP + fa3coa | cytosol | 6.2.1.3 | gnl_DSMZ_unitig_0_quiver_consensus_1199479_1197977 or gnl_DSMZ_unitig_0_quiver_consensus_1282971_1281625 or gnl_DSMZ_unitig_0_quiver_consensus_502272_503708 or gnl_DSMZ_unitig_0_quiver_consensus_905766_904294 | -
rxn05250_c0: FACOAL160(ISO) | ATP + CoA + fa6 => PPi + AMP + fa6coa | cytosol | 6.2.1.3 | gnl_DSMZ_unitig_0_quiver_consensus_1199479_1197977 or gnl_DSMZ_unitig_0_quiver_consensus_1282971_1281625 or gnl_DSMZ_unitig_0_quiver_consensus_502272_503708 or gnl_DSMZ_unitig_0_quiver_consensus_905766_904294 | -
rxn05251_c0: FACOAL170(anteiso) | ATP + CoA + fa12 => PPi + AMP + fa12coa | cytosol | 6.2.1.3 | gnl_DSMZ_unitig_0_quiver_consensus_1199479_1197977 or gnl_DSMZ_unitig_0_quiver_consensus_1282971_1281625 or gnl_DSMZ_unitig_0_quiver_consensus_502272_503708 or gnl_DSMZ_unitig_0_quiver_consensus_905766_904294 | -
rxn05252_c0: FACOAL170(ISO) | ATP + CoA + fa11 => PPi + AMP + fa11coa | cytosol | 6.2.1.3 | gnl_DSMZ_unitig_0_quiver_consensus_1199479_1197977 or gnl_DSMZ_unitig_0_quiver_consensus_1282971_1281625 or gnl_DSMZ_unitig_0_quiver_consensus_502272_503708 or gnl_DSMZ_unitig_0_quiver_consensus_905766_904294 | -
rxn05736_c0: acyl-coenzyme A ligase | ATP + CoA + Myristic acid => PPi + H+ + AMP + Myristoyl-CoA | cytosol | 6.2.1.3 | gnl_DSMZ_unitig_0_quiver_consensus_1199479_1197977 or gnl_DSMZ_unitig_0_quiver_consensus_1282971_1281625 or gnl_DSMZ_unitig_0_quiver_consensus_502272_503708 or gnl_DSMZ_unitig_0_quiver_consensus_905766_904294 | -
rxn08448_c0: fatty-acid-CoA ligase (decanoate transport via vectoral Co-A coupling) | ATP [cytosol] + CoA [cytosol] + H+ [extracellular space] + Decanoate [extracellular space] => PPi [cytosol] + 2 H+ [cytosol] + AMP [cytosol] + Decanoyl-CoA [cytosol] | several | 6.2.1.3 | gnl_DSMZ_unitig_0_quiver_consensus_1199479_1197977 or gnl_DSMZ_unitig_0_quiver_consensus_1282971_1281625 or gnl_DSMZ_unitig_0_quiver_consensus_502272_503708 or gnl_DSMZ_unitig_0_quiver_consensus_905766_904294 | -
rxn08449_c0: fatty-acid-CoA ligase (dodecanoate transport via vectoral Co-A coupling) | ATP [cytosol] + CoA [cytosol] + H+ [extracellular space] + ddca [extracellular space] => PPi [cytosol] + 2 H+ [cytosol] + AMP [cytosol] + Lauroyl-CoA [cytosol] | several | 6.2.1.3 | gnl_DSMZ_unitig_0_quiver_consensus_1199479_1197977 or gnl_DSMZ_unitig_0_quiver_consensus_1282971_1281625 or gnl_DSMZ_unitig_0_quiver_consensus_502272_503708 or gnl_DSMZ_unitig_0_quiver_consensus_905766_904294 | -
rxn08450_c0: fatty-acid-CoA ligase (tetradecanoate transport via vectoral Co-A coupling) | ATP [cytosol] + CoA [cytosol] + H+ [extracellular space] + Myristic acid [extracellular space] => PPi [cytosol] + 2 H+ [cytosol] + AMP [cytosol] + Myristoyl-CoA [cytosol] | several | 6.2.1.3 | gnl_DSMZ_unitig_0_quiver_consensus_1199479_1197977 or gnl_DSMZ_unitig_0_quiver_consensus_1282971_1281625 or gnl_DSMZ_unitig_0_quiver_consensus_502272_503708 or gnl_DSMZ_unitig_0_quiver_consensus_905766_904294 | -
rxn08451_c0: fatty-acid-CoA ligase (tetradecenoate transport via vectoral Co-A coupling) | ATP [cytosol] + CoA [cytosol] + H+ [extracellular space] + tetradecenoate [extracellular space] => PPi [cytosol] + H+ [cytosol] + AMP [cytosol] + Tetradecenoyl-CoA [cytosol] | several | 6.2.1.3 | gnl_DSMZ_unitig_0_quiver_consensus_1199479_1197977 or gnl_DSMZ_unitig_0_quiver_consensus_1282971_1281625 or gnl_DSMZ_unitig_0_quiver_consensus_502272_503708 or gnl_DSMZ_unitig_0_quiver_consensus_905766_904294 | -
rxn08452_c0: fatty-acid-CoA ligase (hexadecanoate transport via vectoral Co-A coupling) | ATP [cytosol] + CoA [cytosol] + H+ [extracellular space] + Palmitate [extracellular space] => PPi [cytosol] + 2 H+ [cytosol] + AMP [cytosol] + Palmitoyl-CoA [cytosol] | several | 6.2.1.3 | gnl_DSMZ_unitig_0_quiver_consensus_1199479_1197977 or gnl_DSMZ_unitig_0_quiver_consensus_1282971_1281625 or gnl_DSMZ_unitig_0_quiver_consensus_502272_503708 or gnl_DSMZ_unitig_0_quiver_consensus_905766_904294 | -
rxn08453_c0: fatty-acid-CoA ligase (hexadecenoate transport via vectoral Co-A coupling) | ATP [cytosol] + CoA [cytosol] + H+ [extracellular space] + hexadecenoate [extracellular space] => PPi [cytosol] + H+ [cytosol] + AMP [cytosol] + Hexadecenoyl-CoA [cytosol] | several | 6.2.1.3 | gnl_DSMZ_unitig_0_quiver_consensus_1199479_1197977 or gnl_DSMZ_unitig_0_quiver_consensus_1282971_1281625 or gnl_DSMZ_unitig_0_quiver_consensus_502272_503708 or gnl_DSMZ_unitig_0_quiver_consensus_905766_904294 | -
rxn08454_c0: fatty-acid-CoA ligase (octadecanoate transport via vectoral Co-A coupling) | ATP [cytosol] + CoA [cytosol] + H+ [extracellular space] + ocdca [extracellular space] => PPi [cytosol] + 2 H+ [cytosol] + AMP [cytosol] + strcoa [cytosol] | several | 6.2.1.3 | gnl_DSMZ_unitig_0_quiver_consensus_1199479_1197977 or gnl_DSMZ_unitig_0_quiver_consensus_1282971_1281625 or gnl_DSMZ_unitig_0_quiver_consensus_502272_503708 or gnl_DSMZ_unitig_0_quiver_consensus_905766_904294 | -
rxn08455_c0: fatty-acid-CoA ligase (octadecenoate transport via vectoral Co-A coupling) | ATP [cytosol] + CoA [cytosol] + H+ [extracellular space] + octadecenoate [extracellular space] => PPi [cytosol] + H+ [cytosol] + AMP [cytosol] + Octadecenoyl-CoA [cytosol] | several | 6.2.1.3 | gnl_DSMZ_unitig_0_quiver_consensus_1199479_1197977 or gnl_DSMZ_unitig_0_quiver_consensus_1282971_1281625 or gnl_DSMZ_unitig_0_quiver_consensus_502272_503708 or gnl_DSMZ_unitig_0_quiver_consensus_905766_904294 | -
rxn08456_c0: fatty-acid-CoA ligase (hexanoate transport via vectoral Co-A coupling) | ATP [cytosol] + CoA [cytosol] + H+ [extracellular space] + Hexanoate [extracellular space] => PPi [cytosol] + 2 H+ [cytosol] + AMP [cytosol] + Hexanoyl-CoA [cytosol] | several | 6.2.1.3 | gnl_DSMZ_unitig_0_quiver_consensus_1199479_1197977 or gnl_DSMZ_unitig_0_quiver_consensus_1282971_1281625 or gnl_DSMZ_unitig_0_quiver_consensus_502272_503708 or gnl_DSMZ_unitig_0_quiver_consensus_905766_904294 | -
rxn08457_c0: fatty-acid-CoA ligase (octanoate transport via vectoral Co-A coupling) | ATP [cytosol] + CoA [cytosol] + H+ [extracellular space] + octanoate [extracellular space] => PPi [cytosol] + 2 H+ [cytosol] + AMP [cytosol] + Octanoyl-CoA [cytosol] | several | 6.2.1.3 | gnl_DSMZ_unitig_0_quiver_consensus_1199479_1197977 or gnl_DSMZ_unitig_0_quiver_consensus_1282971_1281625 or gnl_DSMZ_unitig_0_quiver_consensus_502272_503708 or gnl_DSMZ_unitig_0_quiver_consensus_905766_904294 | -
rxn09444_c0: octanoyl-CoA ligase | ATP + CoA + octanoate => PPi + H+ + AMP + Octanoyl-CoA | cytosol | 6.2.1.3 | gnl_DSMZ_unitig_0_quiver_consensus_1199479_1197977 or gnl_DSMZ_unitig_0_quiver_consensus_1282971_1281625 or gnl_DSMZ_unitig_0_quiver_consensus_502272_503708 or gnl_DSMZ_unitig_0_quiver_consensus_905766_904294 | -
rxn09447_c0: fatty-acid--CoA ligase (octadecynoate) | ATP + CoA + octadecynoate => PPi + AMP + Octadecynoyl-CoA | cytosol | 6.2.1.3 | gnl_DSMZ_unitig_0_quiver_consensus_1199479_1197977 or gnl_DSMZ_unitig_0_quiver_consensus_1282971_1281625 or gnl_DSMZ_unitig_0_quiver_consensus_502272_503708 or gnl_DSMZ_unitig_0_quiver_consensus_905766_904294 | -
rxn09449_c0: acyl-coenzyme A ligase | ATP + CoA + ocdca => PPi + H+ + AMP + strcoa | cytosol | 6.2.1.3 | gnl_DSMZ_unitig_0_quiver_consensus_1199479_1197977 or gnl_DSMZ_unitig_0_quiver_consensus_1282971_1281625 or gnl_DSMZ_unitig_0_quiver_consensus_502272_503708 or gnl_DSMZ_unitig_0_quiver_consensus_905766_904294 | -
rxn09452_c0: acyl-coenzyme A ligase | ATP + CoA + ddca => PPi + H+ + AMP + Lauroyl-CoA | cytosol | 6.2.1.3 | gnl_DSMZ_unitig_0_quiver_consensus_1199479_1197977 or gnl_DSMZ_unitig_0_quiver_consensus_1282971_1281625 or gnl_DSMZ_unitig_0_quiver_consensus_502272_503708 or gnl_DSMZ_unitig_0_quiver_consensus_905766_904294 | -
rxn09453_c0: fatty-acid--CoA ligase (decanoate), peroxisomal | ATP + CoA + Decanoate => PPi + H+ + AMP + Decanoyl-CoA | cytosol | 6.2.1.3 | gnl_DSMZ_unitig_0_quiver_consensus_1199479_1197977 or gnl_DSMZ_unitig_0_quiver_consensus_1282971_1281625 or gnl_DSMZ_unitig_0_quiver_consensus_502272_503708 or gnl_DSMZ_unitig_0_quiver_consensus_905766_904294 | -
rxn10019_c0: fatty-acid--CoA ligase (Iso-C16:1) | ATP + CoA + Fatty acid (Iso-C16:1) <=> PPi + H+ + AMP + Iso-C16:1 CoA | cytosol | 6.2.1.3 | gnl_DSMZ_unitig_0_quiver_consensus_1199479_1197977 or gnl_DSMZ_unitig_0_quiver_consensus_1282971_1281625 or gnl_DSMZ_unitig_0_quiver_consensus_502272_503708 or gnl_DSMZ_unitig_0_quiver_consensus_905766_904294 | -
rxn10020_c0: fatty-acid--CoA ligase (anteiso-C17:1) | ATP + CoA + Fatty acid (Anteiso-C17:1) <=> PPi + H+ + AMP + Anteiso-C17:1 CoA | cytosol | 6.2.1.3 | gnl_DSMZ_unitig_0_quiver_consensus_1199479_1197977 or gnl_DSMZ_unitig_0_quiver_consensus_1282971_1281625 or gnl_DSMZ_unitig_0_quiver_consensus_502272_503708 or gnl_DSMZ_unitig_0_quiver_consensus_905766_904294 | -
rxn10021_c0: fatty-acid--CoA ligase (Iso-C17:1) | ATP + CoA + Fatty acid (Iso-C17:1) <=> PPi + H+ + AMP + Iso-C17:1 CoA | cytosol | 6.2.1.3 | gnl_DSMZ_unitig_0_quiver_consensus_1199479_1197977 or gnl_DSMZ_unitig_0_quiver_consensus_1282971_1281625 or gnl_DSMZ_unitig_0_quiver_consensus_502272_503708 or gnl_DSMZ_unitig_0_quiver_consensus_905766_904294 | -
rxn10404_c0: fatty-acid--CoA ligase (Iso-C14:0) | ATP + CoA + fa1 => PPi + AMP + Iso-C14:0 CoA | cytosol | 6.2.1.3 | gnl_DSMZ_unitig_0_quiver_consensus_1199479_1197977 or gnl_DSMZ_unitig_0_quiver_consensus_1282971_1281625 or gnl_DSMZ_unitig_0_quiver_consensus_502272_503708 or gnl_DSMZ_unitig_0_quiver_consensus_905766_904294 | -
rxn10405_c0: fatty-acid--CoA ligase (anteiso-C15:0) | ATP + CoA + fa4 => PPi + AMP + Anteiso-C15:0 CoA | cytosol | 6.2.1.3 | gnl_DSMZ_unitig_0_quiver_consensus_1199479_1197977 or gnl_DSMZ_unitig_0_quiver_consensus_1282971_1281625 or gnl_DSMZ_unitig_0_quiver_consensus_502272_503708 or gnl_DSMZ_unitig_0_quiver_consensus_905766_904294 | -
rxn10406_c0: fatty-acid--CoA ligase (Iso-C15:0) | ATP + CoA + fa3 => PPi + AMP + Iso-C15:0 CoA | cytosol | 6.2.1.3 | gnl_DSMZ_unitig_0_quiver_consensus_1199479_1197977 or gnl_DSMZ_unitig_0_quiver_consensus_1282971_1281625 or gnl_DSMZ_unitig_0_quiver_consensus_502272_503708 or gnl_DSMZ_unitig_0_quiver_consensus_905766_904294 | -
rxn10407_c0: fatty-acid--CoA ligase (Iso-C16:0) | ATP + CoA + fa6 => PPi + AMP + Iso-C16:0 CoA | cytosol | 6.2.1.3 | gnl_DSMZ_unitig_0_quiver_consensus_1199479_1197977 or gnl_DSMZ_unitig_0_quiver_consensus_1282971_1281625 or gnl_DSMZ_unitig_0_quiver_consensus_502272_503708 or gnl_DSMZ_unitig_0_quiver_consensus_905766_904294 | -
rxn10409_c0: fatty-acid--CoA ligase (Iso-C17:0) | ATP + CoA + fa11 => PPi + AMP + Iso-C17:0 CoA | cytosol | 6.2.1.3 | gnl_DSMZ_unitig_0_quiver_consensus_1199479_1197977 or gnl_DSMZ_unitig_0_quiver_consensus_1282971_1281625 or gnl_DSMZ_unitig_0_quiver_consensus_502272_503708 or gnl_DSMZ_unitig_0_quiver_consensus_905766_904294 | -
rxn12282_c0: acyl coa transferase (c18:1(c9)) | ATP + CoA + Oleate => PPi + H+ + AMP + cis-octadec-9-enoyl-coa | cytosol | 6.2.1.3 | gnl_DSMZ_unitig_0_quiver_consensus_1199479_1197977 or gnl_DSMZ_unitig_0_quiver_consensus_1282971_1281625 or gnl_DSMZ_unitig_0_quiver_consensus_502272_503708 or gnl_DSMZ_unitig_0_quiver_consensus_905766_904294 | -

Genes: gnl_DSMZ_unitig_0_quiver_consensus_1199479_1197977, gnl_DSMZ_unitig_0_quiver_consensus_1282971_1281625, gnl_DSMZ_unitig_0_quiver_consensus_502272_503708, gnl_DSMZ_unitig_0_quiver_consensus_905766_904294